MetaCyc:pyrimidine ribonucleosides salvage I in Arabidopsis thaliana
Subsystem of Model Exported from COBRA Toolbox (emilpaulitz/PCM), a genome-scale metabolic model of Arabidopsis thaliana. It holds 3 reactions and 4 genes.

- Adenosine 5-triphosphate + Cytidine → Adenosine 5-diphosphate + Cytidine 5-monophosphate + H+, proton in the chloroplast. ATP:cytidine 5'-phosphotransferase (EC 2.7.1.213, 2.7.1.48), encoded by UKL2 or UK/UPRT1. Rhea 24674, 24675; KEGG R00513; MetaNetX MNXR190860. Imported from aragem model, gpr from Uniprot
- H2O, water + H+, proton + Cytidine → Ammonia + Uridine in the chloroplast. cytidine aminohydrolase (EC 3.5.4.5), encoded by Potri.006G150600 or Potri.018G066400. Rhea 16069, 16070; KEGG R01878; MetaNetX MNXR190856. Evidence and GPR from Uniprot or BRENDA
- Adenosine 5-triphosphate + Uridine → Adenosine 5-diphosphate + H+, proton + Uridine 5-phosphate in the chloroplast. ATP:uridine 5'-phosphotransferase (EC 2.7.1.213, 2.7.1.48), encoded by UKL2 or UK/UPRT1. Rhea 16825, 16826; KEGG R00964; MetaNetX MNXR188986. Imported from aragem model, gpr from Uniprot

Genes: UKL2, UK/UPRT1, Potri.006G150600, Potri.018G066400